One subsystem of Path2Models BMID000000141047, a genome-scale metabolic model of Bifidobacterium bifidum (strain PRL2010): 9 reactions and 9 genes.
The model assigns no subsystems; reactions are grouped by the KEGG pathway of their KEGG reaction, so a group may be only a fragment of its pathway. Arrows are two-way because the pipeline did not curate directions.

1. Propane-1,2-diol:NAD+ oxidoreductase, EC 1.1.1.77
   H(+) + NADH(2-) + (S)-lactaldehyde <-> propane-1,2-diol + NAD(+)  (intracellular)
   Genes: BBPR_1454

2. 2-Hydroxybutyrate:NAD+ oxidoreductase, EC 1.1.1.27
   H(+) + NADH(2-) + 2-oxobutanoate <-> 2-hydroxybutyrate + NAD(+)  (intracellular)
   Genes: BBPR_0539 or BBPR_1035

3. Propane-1,3-diol:NAD+ 1-oxidoreductase, EC 1.1.1.1, 1.1.1.202
   H(+) + NADH(2-) + propanal <-> propan-1-ol + NAD(+)  (intracellular)

4. ATP:propanoate phosphotransferase, EC 2.7.2.1, 2.7.2.15
   ATP + propionate <-> propanoyl phosphate + ADP  (intracellular)
   Genes: BBPR_0758

5. propanoyl-CoA:phosphate propanoyltransferase, EC 2.3.1.8, 2.3.1.n10
   CoA + propanoyl phosphate <-> propionyl-CoA(4-) + phosphate  (intracellular)
   Genes: BBPR_0759

6. propanoyl-CoA:formate C-propanoyltransferase, EC 2.3.1.54
   formate + propionyl-CoA(4-) <-> CoA + 2-oxobutanoate  (intracellular)
   Genes: BBPR_1235

7. Acetyl-CoA:carbon-dioxide ligase (ADP-forming), EC 6.4.1.2
   H(+) + malonyl-CoA(5-) + ADP + phosphate <-> acetyl-CoA(4-) + ATP + bicarbonate  (intracellular)
   Genes: BBPR_1640

8. Succinate:CoA ligase (ADP-forming), EC 6.2.1.4, 6.2.1.5
   ADP + phosphate + succinyl-CoA(5-) <-> CoA + succinate(2-) + ATP  (intracellular)
   Genes: BBPR_1008 or BBPR_1009

9. Succinate:CoA ligase (GDP-forming), EC 6.2.1.4
   H(+) + CoA + succinate(2-) + GTP <-> GDP(2-) + phosphate + succinyl-CoA(5-)  (intracellular)
   Genes: BBPR_1008 or BBPR_1009

Subsystem: Propanoate metabolism